AGORA2 Campylobacter jejuni subsp jejuni 86605: Propanoate metabolism
Organism: Campylobacter jejuni subsp jejuni 86605
9 reactions and 14 genes.

- 2-Hydroxybutyrate + NAD+ <-> 2-Oxobutanoate + H+ + NADH in the cytosol. 2-Hydroxybutyrate:NAD+ Oxidoreductase (EC 1.1.1.27), encoded by WP_002879628.1 or CJE13_RS07795.
- ATP + H+ + Isobutyrate, 2-Methylpropanoate <-> 2-Methylpropanoyl phosphate + ADP in the cytosol. ATP:branched-chain-fatty-acid 1-phosphotransferase, encoded by WP_002852266.1.
- 2-methylcitrate(3-) -> (Z)-but-2-ene-1,2,3-tricarboxylate + H2O in the cytosol. 2-methylcitrate dehydratase (EC 4.2.1.79), encoded by WP_002855354.1.
- CoA + 3-oxopropanoate + NADP+ <-> H+ + Malonyl-CoA + NADPH in the cytosol. 3-Oxopropanoate:NADP+ oxidoreductase (decarboxylating, CoA-acetylating), encoded by CJE13_RS06990 or WP_002868665.1.
- Malonyl-CoA + Pyruvate <-> Acetyl-CoA + Oxaloacetate in the cytosol. Malonyl CoA pyruvate carboxytransferase, encoded by CJE13_RS01715 or WP_002859135.1.
- (S)-methylmalonyl-CoA(5-) + Pyruvate <-> Oxaloacetate + Propanoyl-CoA in the cytosol. S 2 Methyl 3 oxopropanoyl CoA pyruvate carboxyltransferase, encoded by CJE13_RS01715 or WP_002859135.1.
- phosphate + Propanoyl-CoA -> CoA + Propanoyl phosphate in the cytosol. Phosphate acetyltransferase (EC 2.3.1.8), encoded by CJE13_RS02315 or WP_002874684.1.
- ADP + Propanoyl phosphate <-> ATP + Propionate in the cytosol. Propionate kinase (EC 2.7.2.1), encoded by WP_002874682.1 or CJE13_RS02320.
- ATP + CoA + Propionate -> ADP + phosphate + Propanoyl-CoA in the cytosol. Acetate Coenzyme A Ligase (ADP-Forming) (EC 6.2.1.13), encoded by unknown gene and (WP_002874120.1 or CJE13_RS01560).